One subsystem of Gut microbiome atlas model msp_0376, a genome-scale metabolic model of [Bacteroides] pectinophilus (metagenomic species pangenome msp_0376): 10 reactions.
The model file names no subsystems; reactions are grouped by the subsystem or pathway that their identifiers have in BiGG, VMH, KEGG or MetaCyc, so a group may be only a fragment of its pathway.

1. 5'-deoxy-5-fluorocytidine aminohydrolase, EC 3.5.4.5
   NH3 + Doxifluridine → H2O + H+ + 5'-Deoxy-5-fluorocytidine  (cytosol)

2. 5,6-dihydro-5-fluorouracil amidohydrolase, EC 3.5.2.2
   H2O + 5-Fluorodihydrouracil → H+ + 2-Fluoro-3-ureidopropionic acid  (cytosol)

3. 5-fluorouridine:phosphate alpha-D-ribosyltransferase, EC 2.4.2.3
   Ribose 1-phosphate + 5-FU ⇌ Phosphate + H+ + 5-Fluorouridine  (cytosol)

4. ATP:5-fluorouridine 5'-phosphotransferase, EC 2.7.1.48
   ATP + 5-Fluorouridine ⇌ ADP + 5-Fluorouridine monophosphate  (cytosol)

5. 5-fluorouridine monophosphate:diphosphate, EC 2.4.2.10
   PRPP + 5-FU → PPi + 5-Fluorouridine monophosphate  (cytosol)

6. 6-thioinosine 5'-monophosphate:diphosphate, EC 2.4.2.8
   PRPP + Mercaptopurine ⇌ PPi + 6-Thioinosine 5'-monophosphate  (cytosol)

7. 6-thioinosine 5'-monophosphate:NAD+ oxidoreductase, EC 1.1.1.205
   H2O + NAD + 6-Thioinosine 5'-monophosphate ⇌ NADH + H+ + 6-Thioxanthine 5'-monophosphate  (cytosol)

8. 6-methylthiopurine 5'-monophosphate ribonucleotide:diphosphate, EC 2.4.2.8
   PRPP + 6-Methylmercaptopurine → PPi + 6-Methylthioinosine-5'-monophosphate  (cytosol)

9. 6-thioguanosine monophosphate:diphosphate, EC 2.4.2.8
   PRPP + Thioguanine ⇌ PPi + 6-Thioguanosine monophosphate  (cytosol)

10. 6-thioxanthine 5'-monophosphate:L-glutamine amido-ligase, EC 6.3.5.2
   PPi + AMP + L-Glutamate + H+ + 6-Thioguanosine monophosphate → H2O + ATP + L-Glutamine + 6-Thioxanthine 5'-monophosphate  (cytosol)

Subsystem: Drug metabolism - other enzymes